Riboflavin metabolism in Anaerotignum propionicum DSM 1682
Subsystem of Anaerotignum_propionicum_DSM_1682_strain_X2_SEED_model (Waschina/gapseqEval), a genome-scale metabolic model of Anaerotignum propionicum DSM 1682. It holds 8 reactions and 5 genes.
The model file names no subsystems; reactions are grouped by the subsystem or pathway that their identifiers have in BiGG, VMH, KEGG or MetaCyc, so a group may be only a fragment of its pathway.

1. D ribulose 5 phosphate formate lyase L 3 4 dihydroxybutan 2 one 4 phosphate forming (rxn05040_c0), EC 4.1.99.12
   D-Ribulose5-phosphate -> Formate + H+ + 3-4-dihydroxy-2-butanone4-phosphate  (cytosol_0)
   Genes: fig|991789.25.peg.2961 and fig|991789.25.peg.2961

2. 5 amino 6 D ribitylaminouracil butanedionetransferase (rxn03080_c0), EC 2.5.1.78
   4--1-D-Ribitylamino-5-aminouracil + 3-4-dihydroxy-2-butanone4-phosphate <-> 2 H2O + Phosphate + H+ + 6-7-Dimethyl-8--1-D-ribityllumazine  (cytosol_0)
   Genes: fig|991789.25.peg.2962

3. 6 7 Dimethyl 8 1 D ribityllumazine 6 7 dimethyl 8 1 D ribityllumazine 2 3 butanediyltransferase (rxn00048_c0), EC 2.5.1.9
   H+ + 2 6-7-Dimethyl-8--1-D-ribityllumazine -> Riboflavin + 4--1-D-Ribitylamino-5-aminouracil  (cytosol_0)
   Genes: fig|991789.25.peg.2960

4. ATP:riboflavin 5'-phosphotransferase (rxn00392_c0), EC 2.7.1.26
   ATP + Riboflavin <-> ADP + FMN + H+  (cytosol_0)
   Genes: fig|991789.25.peg.2695 and fig|991789.25.peg.2695

5. ATP:FMN adenylyltransferase (rxn00122_c0), EC 2.7.7.2
   ATP + FMN -> PPi + FAD  (cytosol_0)
   Genes: fig|991789.25.peg.2695 and fig|991789.25.peg.2695

6. GTP 7 8 8 9 dihydrolase diphosphate forming (rxn00300_c0), EC 3.5.4.25
   3 H2O + GTP -> PPi + Formate + 3 H+ + 2,5-Diamino-6-(5'-phosphoribosylamino)-4-pyrimidineone  (cytosol_0)
   Genes: fig|991789.25.peg.2961

7. 2 5 Diamino 6 hydroxy 4 5 phosphoribosylamino pyrimidine 2 aminohydrolase (rxn02475_c0), EC 3.5.4.26
   H2O + H+ + 2,5-Diamino-6-(5'-phosphoribosylamino)-4-pyrimidineone -> NH3 + 5-Amino-6--5-phosphoribosylaminouracil  (cytosol_0)
   Genes: fig|991789.25.peg.2959 and fig|991789.25.peg.2959

8. 5-amino-6-(5-phosphoribitylamino)uracil:NADP+ 1'-oxidoreductase (rxn02474_c0), EC 1.1.1.193
   NADP + 5-Amino-6--5-phosphoribitylaminouracil <-> NADPH + H+ + 5-Amino-6--5-phosphoribosylaminouracil  (cytosol_0)
   Genes: fig|991789.25.peg.2959 or fig|991789.25.peg.2959

Genes: fig|991789.25.peg.2961, fig|991789.25.peg.2695, fig|991789.25.peg.2962, fig|991789.25.peg.2960, fig|991789.25.peg.2959